Metabolic pathways - Maribacter hydrothermalis (part 7 of 7)
KEGG pathway mart01100
Organism: Maribacter hydrothermalis (Prokaryotes > Bacteria > Bacteroidota > Maribacter)
Derived from the reference map by orthology, which does not show that the pathway is active here.

Further reactions
D-Tagatose 6-phosphate <=> D-Tagatose 1,6-bisphosphate. CTP + D-Tagatose 6-phosphate <=> CDP + D-Tagatose 1,6-bisphosphate (R03237, EC 2.7.1.11). Catalysed by 6-phosphofructokinase 1: BTR34_14670.
D-Tagatose 6-phosphate <=> D-Tagatose 1,6-bisphosphate. UTP + D-Tagatose 6-phosphate <=> UDP + D-Tagatose 1,6-bisphosphate (R03238, EC 2.7.1.11). Catalysed by 6-phosphofructokinase 1: BTR34_14670.
D-Tagatose 6-phosphate <=> D-Tagatose 1,6-bisphosphate. ITP + D-Tagatose 6-phosphate <=> IDP + D-Tagatose 1,6-bisphosphate (R03239, EC 2.7.1.11). Catalysed by 6-phosphofructokinase 1: BTR34_14670.
Putrescine <=> N-Acetylputrescine. Acetyl-CoA + Putrescine <=> CoA + N-Acetylputrescine (R01154, EC 2.3.1.57). Catalysed by diamine N-acetyltransferase: BTR34_00030.
Creatinine <=> Creatine. Creatinine + H2O <=> Creatine (R01884, EC 3.5.2.10). Catalysed by creatinine amidohydrolase: BTR34_03610.
L-Glutamate 5-semialdehyde <=> L-Glutamate. L-Glutamate 5-semialdehyde + NAD+ + H2O <=> L-Glutamate + NADH + H+ (R00245, EC 1.2.1.88). Catalysed by 1-pyrroline-5-carboxylate dehydrogenase: BTR34_03915.
3'-Phosphoadenylyl sulfate <=> Adenylyl sulfate. 3'-Phosphoadenylyl sulfate + H2O <=> Adenylyl sulfate + Orthophosphate (R00508, EC 3.1.3.7). Catalysed by bifunctional oligoribonuclease and PAP phosphatase NrnA: BTR34_14440.
UDP-L-arabinose <=> UDP-L-arabinofuranose (R09009, EC 5.4.99.9). Catalysed by UDP-galactopyranose mutase: BTR34_13460.
Lactose <=> alpha-D-Glucose + D-Galactose. Lactose + H2O <=> alpha-D-Glucose + D-Galactose (R01678, EC 3.2.1.23). Catalysed by beta-galactosidase: BTR34_01140, BTR34_05190.
sn-Glycerol 3-phosphate <=> Glycerone phosphate. sn-Glycerol 3-phosphate + NAD+ <=> Glycerone phosphate + NADH + H+ (R00842, EC 1.1.1.94). Catalysed by glycerol-3-phosphate dehydrogenase (NAD(P)+): BTR34_07330.
sn-Glycerol 3-phosphate <=> Glycerone phosphate. sn-Glycerol 3-phosphate + NADP+ <=> Glycerone phosphate + NADPH + H+ (R00844, EC 1.1.1.94). Catalysed by glycerol-3-phosphate dehydrogenase (NAD(P)+): BTR34_07330.
sn-Glycerol 3-phosphate <=> Glycerol. ATP + Glycerol <=> ADP + sn-Glycerol 3-phosphate (R00847, EC 2.7.1.30). Catalysed by glycerol kinase: BTR34_07345.
sn-Glycerol 3-phosphate <=> Glycerone phosphate. sn-Glycerol 3-phosphate + FAD <=> Glycerone phosphate + FADH2 (R00848, EC 1.1.5.3). Catalysed by glycerol-3-phosphate dehydrogenase: BTR34_07340.
1-Organyl-2-lyso-sn-glycero-3-phosphocholine <=> 1-Radyl-2-acyl-sn-glycero-3-phosphocholine. 1-Radyl-2-acyl-sn-glycero-3-phosphocholine + H2O <=> 1-Organyl-2-lyso-sn-glycero-3-phosphocholine + Carboxylate (R07387, EC 3.1.1.4). Catalysed by phospholipase A1/A2: BTR34_12275.
1,2-Diacyl-sn-glycerol <=> Phosphatidate. ATP + 1,2-Diacyl-sn-glycerol <=> ADP + Phosphatidate (R02240, EC 2.7.1.107). Catalysed by diacylglycerol kinase (ATP): BTR34_15555; diacylglycerol kinase (ATP): BTR34_08020.
1,2-Diacyl-sn-glycerol <=> 1,2-Diacyl-3-alpha-D-glucosyl-sn-glycerol. UDP-glucose + 1,2-Diacyl-sn-glycerol <=> UDP + 1,2-Diacyl-3-alpha-D-glucosyl-sn-glycerol (R10850, EC 2.4.1.337). Catalysed by 1,2-diacylglycerol 3-alpha-glucosyltransferase: BTR34_12150.
N-Acetyl-D-glucosamine 6-phosphate <=> N-Acetylmuramic acid 6-phosphate. (R)-Lactate + N-Acetyl-D-glucosamine 6-phosphate <=> N-Acetylmuramic acid 6-phosphate + H2O (R08555, EC 4.2.1.126). Catalysed by N-acetylmuramic acid 6-phosphate etherase: BTR34_14605.
1-Aminocyclopropane-1-carboxylate <=> 2-Oxobutanoate. 1-Aminocyclopropane-1-carboxylate + H2O <=> 2-Oxobutanoate + Ammonia (R00997, EC 3.5.99.7). Catalysed by 1-aminocyclopropane-1-carboxylate deaminase: BTR34_04925.
Globotriaosylceramide <=> Globoside. H2O + Globoside <=> N-Acetyl-D-galactosamine + Globotriaosylceramide (R05963, EC 3.2.1.52). Catalysed by hexosaminidase: BTR34_09600, BTR34_13490.
GM3 <=> GM2. GM2 + H2O <=> GM3 + N-Acetyl-D-galactosamine (R06004, EC 3.2.1.52). Catalysed by hexosaminidase: BTR34_09600, BTR34_13490.
4-Deoxy-L-threo-hex-4-enopyranuronate <=> 5-Dehydro-4-deoxy-D-glucuronate (R13196, EC 4.2.99.25). Catalysed by unsaturated pyranuronate lyase: BTR34_05390, BTR34_11550.
Cardiolipin <=> Phosphatidylglycerol. 2 Phosphatidylglycerol <=> Cardiolipin + Glycerol (R07390, EC 2.7.8.-). Catalysed by cardiolipin synthase A/B: BTR34_08100, BTR34_12805.
D-Glucose 6-phosphate <=> D-Fructose 6-phosphate (R00771, EC 5.3.1.9). Catalysed by glucose-6-phosphate isomerase: BTR34_07160.
D-Ornithine <=> 5-Amino-2-oxopentanoic acid. D-Ornithine + 2-Oxo acid <=> 5-Amino-2-oxopentanoic acid + D-Amino acid (R02459, EC 2.6.1.21). Catalysed by D-alanine transaminase: BTR34_17425.
Lactosylceramide <=> Glucosylceramide. Lactosylceramide + H2O <=> Glucosylceramide + D-Galactose (R03355, EC 3.2.1.23). Catalysed by beta-galactosidase: BTR34_01140, BTR34_05190.
Lactosylceramide sulfate <=> Gangliotriaosylceramide-II3 sulfate. Gangliotriaosylceramide-II3 sulfate + H2O <=> Lactosylceramide sulfate + N-Acetyl-D-galactosamine (R12963, EC 3.2.1.52). Catalysed by hexosaminidase: BTR34_09600, BTR34_13490.
Lactosylceramide <=> Lactosylceramide sulfate. Lactosylceramide sulfate + H2O <=> Lactosylceramide + Sulfate (R12961, EC 3.1.6.8). Catalysed by arylsulfatase A: BTR34_05175.
Glutathione <=> Cys-Gly. Glutathione + H2O <=> Cys-Gly + L-Glutamate (R00494, EC 3.4.19.13). Catalysed by gamma-glutamyltranspeptidase / glutathione hydrolase: BTR34_17725, BTR34_18020.
Cys-Gly <=> Glycine + L-Cysteine. Cys-Gly + H2O <=> L-Cysteine + Glycine (R00899, EC 3.4.11.2, 3.4.13.-). Catalysed by aminopeptidase N: BTR34_13330, BTR34_15785; dipeptidase D: BTR34_14420.
Glutathione <=> (5-L-Glutamyl)-L-amino acid. Glutathione + L-Amino acid <=> Cys-Gly + (5-L-Glutamyl)-L-amino acid (R01262, EC 2.3.2.2). Catalysed by gamma-glutamyltranspeptidase / glutathione hydrolase: BTR34_17725, BTR34_18020.
R-S-Glutathione <=> R-S-Cysteinylglycine. R-S-Glutathione + H2O <=> R-S-Cysteinylglycine + L-Glutamate (R03916, EC 2.3.2.2). Catalysed by gamma-glutamyltranspeptidase / glutathione hydrolase: BTR34_17725, BTR34_18020.
R-S-Cysteinylglycine <=> S-Substituted L-cysteine. R-S-Cysteinylglycine + H2O <=> S-Substituted L-cysteine + Glycine (R04951, EC 3.4.11.2, 3.4.13.-). Catalysed by aminopeptidase N: BTR34_13330, BTR34_15785; dipeptidase D: BTR34_14420.
Glutathione disulfide <=> Glutathione. 2 Glutathione + NADP+ <=> Glutathione disulfide + NADPH + H+ (R00115, EC 1.8.1.7). Catalysed by glutathione reductase (NADPH): BTR34_12960.
Glutathione disulfide <=> Glutathione. Hydrogen peroxide + 2 Glutathione <=> Glutathione disulfide + 2 H2O (R00274, EC 1.11.1.9). Catalysed by glutathione peroxidase: BTR34_15375.
L-Fucose <=> L-Fuculose (R03163, EC 5.3.1.25, 5.3.1.3). Catalysed by L-fucose/D-arabinose isomerase: BTR34_16255.
L-Fucono-1,5-lactone <=> L-Fuconate. L-Fucono-1,5-lactone + H2O <=> L-Fuconate (R10689, EC 3.1.1.120). Catalysed by L-fucono-1,5-lactonase: BTR34_02400.
Nitroalkane <=> Nitrite. Ethylnitronate + Oxygen + Reduced FMN <=> Acetaldehyde + Nitrite + FMN + H2O (R00025, EC 1.13.12.16). Catalysed by nitronate monooxygenase: BTR34_07270.
4-Hydroxy-2-oxoglutarate <=> Glyoxylate. 4-Hydroxy-2-oxoglutarate <=> Pyruvate + Glyoxylate (R00470, EC 4.1.3.42). Catalysed by 2-dehydro-3-deoxyphosphogluconate aldolase / (4S)-4-hydroxy-2-oxoglutarate aldolase: BTR34_05450.
L-Asparagine <=> L-Aspartate. L-Asparagine + H2O <=> L-Aspartate + Ammonia (R00485, EC 3.5.1.1). Catalysed by L-asparaginase: BTR34_01855, BTR34_10845.
Nitrile <=> Ammonia. Nitrile + 2 H2O <=> Carboxylate + Ammonia (R00540, EC 3.5.5.1). Catalysed by nitrilase: BTR34_00830, BTR34_17240.
L-Asparagine <=> L-Aspartate. ATP + L-Aspartate + L-Glutamine + H2O <=> AMP + Diphosphate + L-Asparagine + L-Glutamate (R00578, EC 6.3.5.4). Catalysed by asparagine synthase (glutamine-hydrolysing): asnB (BTR34_12510).
ITP <=> IMP. ITP + H2O <=> IMP + Diphosphate (R00720, EC 3.6.1.66). Catalysed by XTP/dITP diphosphohydrolase: BTR34_00200.
ITP <=> IDP. ATP + IDP <=> ADP + ITP (R00722, EC 2.7.4.6). Catalysed by nucleoside-diphosphate kinase: BTR34_14450.
Mannitol <=> D-Fructose. Mannitol + NAD+ <=> D-Fructose + NADH + H+ (R00868, EC 1.1.1.67). Catalysed by mannitol 2-dehydrogenase: BTR34_15885.
Dolichyl phosphate D-mannose <=> GDP-mannose + Dolichyl phosphate. GDP-mannose + Dolichyl phosphate <=> GDP + Dolichyl phosphate D-mannose (R01009, EC 2.4.1.83). Catalysed by dolichol-phosphate mannosyltransferase: BTR34_06595.
O-Acetyl-L-homoserine <=> L-Homocysteine. O-Acetyl-L-homoserine + Hydrogen sulfide <=> L-Homocysteine + Acetate (R01287, EC 2.5.1.49). Catalysed by O-acetylhomoserine (thiol)-lyase: BTR34_04450.
2-Oxosuccinamate <=> Oxaloacetate. 2-Oxosuccinamate + H2O <=> Oxaloacetate + Ammonia (R00348, EC 3.5.1.3). Catalysed by omega-amidase: BTR34_07100.
Acyl-[acyl-carrier protein] <=> trans-2,3-Dehydroacyl-[acyl-carrier protein]. Acyl-[acyl-carrier protein] + NADP+ <=> trans-2,3-Dehydroacyl-[acyl-carrier protein] + NADPH + H+ (R01404, EC 1.3.1.10, 1.3.1.104). Catalysed by enoyl-[acyl-carrier protein] reductase I: BTR34_18340; enoyl-[acyl-carrier protein] reductase III: BTR34_17885.
2-Dehydro-3-deoxy-D-xylonate <=> Pyruvate. 2-Dehydro-3-deoxy-D-xylonate <=> Pyruvate + Glycolaldehyde (R01782, EC 4.1.2.28). Catalysed by 2-dehydro-3-deoxy-D-pentonate aldolase: BTR34_16285.
2-Dehydro-3-deoxy-D-xylonate <=> 2,5-Dioxopentanoate. 2-Dehydro-3-deoxy-D-xylonate <=> 2,5-Dioxopentanoate + H2O (R09186, EC 4.2.1.141). Catalysed by 2-dehydro-3-deoxy-D-arabinonate dehydratase: BTR34_07835.
D-Xylose <=> D-Xylulose (R01432, EC 5.3.1.5). Catalysed by xylose isomerase: BTR34_02195.
Cob(I)alamin <=> Cobamide coenzyme. ATP + Cob(I)alamin <=> Triphosphate + Cobamide coenzyme (R01492, EC 2.5.1.17). Catalysed by cob(I)alamin adenosyltransferase: BTR34_13730.
Deoxycytidine <=> dCMP. dCMP + H2O <=> Deoxycytidine + Orthophosphate (R01664, EC 3.1.3.5). Catalysed by 5'-nucleotidase: BTR34_18385; 5'/3'-nucleotidase: BTR34_05910.
Deoxycytidine <=> dCMP. ATP + Deoxycytidine <=> ADP + dCMP (R01666, EC 2.7.1.74). Catalysed by deoxyadenosine/deoxycytidine kinase: BTR34_04490.
Pyridoxal <=> Pyridoxamine. Pyridoxamine + H2O + Oxygen <=> Pyridoxal + Ammonia + Hydrogen peroxide (R01710, EC 1.4.3.5). Catalysed by pyridoxamine 5'-phosphate oxidase: BTR34_02630, BTR34_02985.
Pyridoxal <=> Pyridoxine. Pyridoxine + Oxygen <=> Pyridoxal + Hydrogen peroxide (R01711, EC 1.4.3.5). Catalysed by pyridoxamine 5'-phosphate oxidase: BTR34_02630, BTR34_02985.
(R)-S-Lactoylglutathione <=> (R)-Lactate. (R)-S-Lactoylglutathione + H2O <=> Glutathione + (R)-Lactate (R01736, EC 3.1.2.6). Catalysed by hydroxyacylglutathione hydrolase: BTR34_01375, BTR34_01440, BTR34_12015, BTR34_17745.
O-Acetyl-L-homoserine <=> L-Homocysteine. O-Acetyl-L-homoserine + Thiosulfate + Thioredoxin + H+ <=> L-Homocysteine + Sulfite + Thioredoxin disulfide + Acetate (R02026). Catalysed by O-acetylhomoserine (thiol)-lyase: BTR34_04450.
(S)-Lactaldehyde <=> Methylglyoxal. (S)-Lactaldehyde + NADP+ <=> Methylglyoxal + NADPH + H+ (R02260, EC 1.1.1.283). Catalysed by methylglyoxal/glyoxal reductase: BTR34_08755.
Arachidonate <=> Phosphatidylcholine. Phosphatidylcholine + H2O <=> 1-Acyl-sn-glycero-3-phosphocholine + Arachidonate (R01317, EC 3.1.1.4). Catalysed by phospholipase A1/A2: BTR34_12275.
Nicotinamide-beta-riboside <=> Nicotinamide. Nicotinamide-beta-riboside + Orthophosphate <=> Nicotinamide + alpha-D-Ribose 1-phosphate (R02294, EC 2.4.2.1). Catalysed by purine-nucleoside phosphorylase: BTR34_06020.
Nicotinamide-beta-riboside <=> Nicotinamide D-ribonucleotide. Nicotinamide D-ribonucleotide + H2O <=> Nicotinamide-beta-riboside + Orthophosphate (R02323, EC 3.1.3.5). Catalysed by 5'-nucleotidase: BTR34_18385; 5'/3'-nucleotidase: BTR34_05910.
Nicotinamide D-ribonucleotide <=> NAD+. ATP + Nicotinamide D-ribonucleotide <=> Diphosphate + NAD+ (R00137, EC 2.7.7.18). Catalysed by nicotinate-nucleotide adenylyltransferase: BTR34_09390.
Deoxycytidine <=> Deoxyuridine. Deoxycytidine + H2O <=> Deoxyuridine + Ammonia (R02485, EC 3.5.4.5). Catalysed by cytidine deaminase: BTR34_04645.
Deoxyuridine <=> dUMP. ATP + Deoxyuridine <=> ADP + dUMP (R02099, EC 2.7.1.21). Catalysed by thymidine kinase: BTR34_07800.
Deoxyuridine <=> dUMP. dUMP + H2O <=> Deoxyuridine + Orthophosphate (R02102, EC 3.1.3.5). Catalysed by 5'-nucleotidase: BTR34_18385; 5'/3'-nucleotidase: BTR34_05910.
Deoxyuridine <=> Uracil. Deoxyuridine + Orthophosphate <=> Uracil + 2-Deoxy-D-ribose 1-phosphate (R02484, EC 2.4.2.3, 2.4.2.1). Catalysed by uridine phosphorylase: BTR34_17940; purine-nucleoside phosphorylase: BTR34_06020.
(R)-Lactaldehyde <=> Methylglyoxal. (R)-Lactaldehyde + NAD+ <=> Methylglyoxal + NADH + H+ (R02527, EC 1.1.1.79). Catalysed by glyoxylate/hydroxypyruvate reductase: BTR34_17175.
(R)-S-Lactoylglutathione <=> Methylglyoxal. (R)-S-Lactoylglutathione <=> Glutathione + Methylglyoxal (R02530, EC 4.4.1.5). Catalysed by lactoylglutathione lyase: BTR34_07745, BTR34_09955, BTR34_16210, BTR34_16545.
beta-D-Fructose 6-phosphate <=> alpha-D-Glucose 6-phosphate. alpha-D-Glucose 6-phosphate <=> beta-D-Fructose 6-phosphate (R02740, EC 5.3.1.9). Catalysed by glucose-6-phosphate isomerase: BTR34_07160.
3-Oxoacyl-[acyl-carrier protein] <=> (3R)-3-Hydroxyacyl-[acyl-carrier protein]. (3R)-3-Hydroxyacyl-[acyl-carrier protein] + NADP+ <=> 3-Oxoacyl-[acyl-carrier protein] + NADPH + H+ (R02767, EC 1.1.1.100). Catalysed by 3-oxoacyl-[acyl-carrier protein] reductase: BTR34_00110, BTR34_11545, BTR34_16910.
(3R)-3-Hydroxyacyl-[acyl-carrier protein] <=> trans-2,3-Dehydroacyl-[acyl-carrier protein]. (3R)-3-Hydroxyacyl-[acyl-carrier protein] <=> trans-2,3-Dehydroacyl-[acyl-carrier protein] + H2O (R10208, EC 4.2.1.59). Catalysed by 3-hydroxyacyl-[acyl-carrier-protein] dehydratase: BTR34_17880; UDP-3-O-[3-hydroxymyristoyl] N-acetylglucosamine deacetylase / 3-hydroxyacyl-[acyl-carrier-protein] dehydratase: BTR34_16885.
UDP-N-acetylmuramoyl-L-alanine <=> UDP-N-acetylmuramoyl-L-alanyl-D-glutamate. ATP + UDP-N-acetylmuramoyl-L-alanine + D-Glutamate <=> ADP + Orthophosphate + UDP-N-acetylmuramoyl-L-alanyl-D-glutamate (R02783, EC 6.3.2.9). Catalysed by UDP-N-acetylmuramoylalanine--D-glutamate ligase: BTR34_04100.
UDP-N-acetylmuramoyl-L-alanyl-gamma-D-glutamyl-L-lysine <=> UDPMurNAc(oyl-L-Ala-D-gamma-Glu-L-Lys-D-Ala-D-Ala). ATP + UDP-N-acetylmuramoyl-L-alanyl-gamma-D-glutamyl-L-lysine + D-Alanyl-D-alanine <=> ADP + Orthophosphate + UDPMurNAc(oyl-L-Ala-D-gamma-Glu-L-Lys-D-Ala-D-Ala) (R04573, EC 6.3.2.10). Catalysed by UDP-N-acetylmuramoyl-tripeptide--D-alanyl-D-alanine ligase: BTR34_04660.
UDPMurNAc(oyl-L-Ala-D-gamma-Glu-L-Lys-D-Ala-D-Ala) <=> MurAc(oyl-L-Ala-D-gamma-Glu-L-Lys-D-Ala-D-Ala)-diphospho-undecaprenol. UDPMurNAc(oyl-L-Ala-D-gamma-Glu-L-Lys-D-Ala-D-Ala) + di-trans,poly-cis-Undecaprenyl phosphate <=> UMP + MurAc(oyl-L-Ala-D-gamma-Glu-L-Lys-D-Ala-D-Ala)-diphospho-undecaprenol (R05629, EC 2.7.8.13). Catalysed by phospho-N-acetylmuramoyl-pentapeptide-transferase: BTR34_04105.
MurAc(oyl-L-Ala-D-gamma-Glu-L-Lys-D-Ala-D-Ala)-diphospho-undecaprenol <=> Undecaprenyl-diphospho-N-acetylmuramoyl-(N-acetylglucosamine)-L-alanyl-gamma-D-glutamyl-L-lysyl-D-alanyl-D-alanine. MurAc(oyl-L-Ala-D-gamma-Glu-L-Lys-D-Ala-D-Ala)-diphospho-undecaprenol + UDP-N-acetyl-alpha-D-glucosamine <=> Undecaprenyl-diphospho-N-acetylmuramoyl-(N-acetylglucosamine)-L-alanyl-gamma-D-glutamyl-L-lysyl-D-alanyl-D-alanine + UDP (R05662, EC 2.4.1.227). Catalysed by UDP-N-acetylglucosamine--N-acetylmuramyl-(pentapeptide) pyrophosphoryl-undecaprenol N-acetylglucosamine transferase: BTR34_04090.
XTP <=> Xanthosine 5'-phosphate. XTP + H2O <=> Xanthosine 5'-phosphate + Diphosphate (R02720, EC 3.6.1.66). Catalysed by XTP/dITP diphosphohydrolase: BTR34_00200.
Pantetheine <=> Pantetheine 4'-phosphate. ATP + Pantetheine <=> ADP + Pantetheine 4'-phosphate (R02971, EC 2.7.1.33). Catalysed by type III pantothenate kinase: BTR34_05985.
UDP-N-acetylmuramoyl-L-alanine <=> UDP-N-acetylmuramate. ATP + UDP-N-acetylmuramate + L-Alanine <=> ADP + Orthophosphate + UDP-N-acetylmuramoyl-L-alanine (R03193, EC 6.3.2.8). Catalysed by UDP-N-acetylmuramate--alanine ligase: BTR34_04085.
Vitamin K1 epoxide <=> Phylloquinol. Gla protein + Vitamin K1 epoxide + H2O <=> Gla protein precursor + Phylloquinol + CO2 + Oxygen (R05144, EC 4.1.1.90). Catalysed by vitamin K-dependent gamma-carboxylase: BTR34_10190.
3'-AMP <=> Adenosine. 3'-AMP + H2O <=> Adenosine + Orthophosphate (R01562, EC 3.1.3.6). Catalysed by 5'/3'-nucleotidase: BTR34_05910.
3'-UMP <=> Uridine. 3'-UMP + H2O <=> Uridine + Orthophosphate (R01877, EC 3.1.3.6). Catalysed by 5'/3'-nucleotidase: BTR34_05910.
Carbamate <=> Carbamoyl phosphate. ATP + Carbamate <=> ADP + Carbamoyl phosphate (R01395, EC 6.3.5.5). Catalysed by carbamoyl-phosphate synthase large subunit: BTR34_00380; carbamoyl-phosphate synthase small subunit: BTR34_11815.
D-Allose 6-phosphate <=> D-Allulose 6-phosphate (R09030, EC 5.3.1.6). Catalysed by ribose 5-phosphate isomerase B: BTR34_08245.
L-Selenocysteine <=> L-Alanine + Hydrogen selenide. L-Selenocysteine + Reduced acceptor <=> Hydrogen selenide + L-Alanine + Acceptor (R03599, EC 4.4.1.16). Catalysed by cysteine desulfurase / selenocysteine lyase: BTR34_04575, BTR34_08980.
Linoleate <=> Phosphatidylcholine. Phosphatidylcholine + H2O <=> 1-Acyl-sn-glycero-3-phosphocholine + Linoleate (R07064, EC 3.1.1.4). Catalysed by phospholipase A1/A2: BTR34_12275.
Glutaminyl-tRNA <=> L-Glutamine. ATP + L-Glutamine + tRNA(Gln) <=> AMP + Diphosphate + Glutaminyl-tRNA (R03652, EC 6.1.1.18). Catalysed by glutaminyl-tRNA synthetase: BTR34_08320.
2-Dehydro-3-deoxy-L-fuconate <=> L-Fuconate. L-Fuconate <=> 2-Dehydro-3-deoxy-L-fuconate + H2O (R03688, EC 4.2.1.68). Catalysed by L-fuconate dehydratase: BTR34_02385.
Phylloquinone <=> Phylloquinol. Phylloquinone + NADH + H+ <=> Phylloquinol + NAD+ (R03816, EC 1.6.5.2). Catalysed by NAD(P)H dehydrogenase (quinone): BTR34_12365.
3'-CMP <=> Cytidine. 3'-CMP + H2O <=> Cytidine + Orthophosphate (R02370, EC 3.1.3.6). Catalysed by 5'/3'-nucleotidase: BTR34_05910.
Globoside <=> alpha-D-Galactosyl-(1->4)-beta-D-galactosyl-(1->4)-beta-D-glucosyl-(1<->1)-ceramide. alpha-D-Galactosyl-(1->4)-beta-D-galactosyl-(1->4)-beta-D-glucosyl-(1<->1)-ceramide + N-Acetyl-D-galactosamine <=> Globoside + H2O (R04184, EC 3.2.1.52). Catalysed by hexosaminidase: BTR34_09600, BTR34_13490.
N-Acetyl-D-galactosaminyl-(N-acetylneuraminyl)-D-galactosyl-D-glucosylceramide <=> GM3. N-Acetyl-D-galactosaminyl-(N-acetylneuraminyl)-D-galactosyl-D-glucosylceramide + H2O <=> GM3 + N-Acetyl-D-galactosamine (R04586, EC 3.2.1.52). Catalysed by hexosaminidase: BTR34_09600, BTR34_13490.
GM3 <=> Lactosylceramide. Lactosylceramide + N-Acetylneuraminate <=> GM3 + H2O (R03491, EC 3.2.1.18). Catalysed by sialidase-1: BTR34_05120.
5-Hydroxykynurenamine <=> 5-Hydroxykynurenine. 5-Hydroxykynurenamine + CO2 <=> 5-Hydroxykynurenine (R04909, EC 4.1.1.28). Catalysed by aromatic-L-amino-acid/L-tryptophan decarboxylase: BTR34_05280.
Se-Methyl-L-selenocysteine <=> Methaneselenol. Se-Methyl-L-selenocysteine + H2O <=> Pyruvate + Ammonia + Methaneselenol (R09366, EC 4.4.1.1). Catalysed by cystathionine gamma-lyase: BTR34_07235.
Selenohomocysteine <=> L-Selenomethionine. Selenohomocysteine + 5-Methyltetrahydropteroyltri-L-glutamate <=> L-Selenomethionine + Tetrahydropteroyltri-L-glutamate (R09365, EC 2.1.1.13). Catalysed by 5-methyltetrahydrofolate--homocysteine methyltransferase: BTR34_04390, BTR34_04395.
L-Selenomethionine <=> Methaneselenol. L-Selenomethionine + H2O <=> Methaneselenol + Ammonia + 2-Oxobutanoate (R04770, EC 4.4.1.1, 4.4.1.11). Catalysed by cystathionine gamma-lyase: BTR34_07235; methionine-gamma-lyase: BTR34_15585.
L-Selenomethionine <=> Selenomethionyl-tRNA(Met). ATP + L-Selenomethionine + tRNA(Met) <=> AMP + Diphosphate + Selenomethionyl-tRNA(Met) (R04773, EC 6.1.1.10). Catalysed by methionyl-tRNA synthetase: BTR34_10030.
GA2 <=> Lactosylceramide. GA2 + H2O <=> Lactosylceramide + N-Acetyl-D-galactosamine (R03492, EC 3.2.1.52). Catalysed by hexosaminidase: BTR34_09600, BTR34_13490.
Guanosine 3'-phosphate <=> Guanosine. Guanosine 3'-phosphate + H2O <=> Guanosine + Orthophosphate (R02148, EC 3.1.3.6). Catalysed by 5'/3'-nucleotidase: BTR34_05910.
cis-2-Chloro-4-carboxymethylenebut-2-en-1,4-olide <=> 2-Chloromaleylacetate. cis-2-Chloro-4-carboxymethylenebut-2-en-1,4-olide + H2O <=> 2-Chloromaleylacetate (R05511, EC 3.1.1.45). Catalysed by carboxymethylenebutenolidase: BTR34_03615.
L-Allothreonine <=> Glycine. L-Allothreonine <=> Glycine + Acetaldehyde (R06171, EC 4.1.2.48). Catalysed by threonine aldolase: BTR34_15120.
(6Z,9Z,12Z)-Octadecatrienoic acid <=> Linoleate. Linoleate + 2 Reduced ferredoxin + Oxygen + 2 H+ <=> (6Z,9Z,12Z)-Octadecatrienoic acid + 2 Oxidized ferredoxin + 2 H2O (R07063, EC 1.14.19.46). Catalysed by sn-1 linoleoyl-lipid 6-desaturase: BTR34_03930.
1-(1-Alkenyl)-sn-glycero-3-phosphoethanolamine <=> O-1-Alk-1-enyl-2-acyl-sn-glycero-3-phosphoethanolamine. O-1-Alk-1-enyl-2-acyl-sn-glycero-3-phosphoethanolamine + H2O <=> 1-(1-Alkenyl)-sn-glycero-3-phosphoethanolamine + Carboxylate (R07379, EC 3.1.1.4). Catalysed by phospholipase A1/A2: BTR34_12275.
4-Fluoromuconolactone <=> 2-Maleylacetate. 4-Fluoromuconolactone + H2O <=> 2-Maleylacetate + Hydrofluoric acid (R08121, EC 3.1.1.45). Catalysed by carboxymethylenebutenolidase: BTR34_03615.
1D-chiro-Inositol <=> 1-Keto-D-chiro-inositol. 1D-chiro-Inositol + NAD+ <=> 1-Keto-D-chiro-inositol + NADH + H+ (R09951, EC 1.1.1.369). Catalysed by myo-inositol 2-dehydrogenase / D-chiro-inositol 1-dehydrogenase: BTR34_12385.
2,3-Epoxymenaquinone <=> Menaquinol. 2,3-Epoxymenaquinone + Gla protein + H2O <=> Menaquinol + Gla protein precursor + CO2 + Oxygen (R09991, EC 4.1.1.90). Catalysed by vitamin K-dependent gamma-carboxylase: BTR34_10190.
L-Allothreonine <=> L-2-Amino-3-oxobutanoic acid. L-Allothreonine + NADP+ <=> L-2-Amino-3-oxobutanoic acid + NADPH + H+ (R10851, EC 1.1.1.381). Catalysed by 3-hydroxy acid dehydrogenase / malonic semialdehyde reductase: BTR34_07440.
(S)-2-Aminobutanoate <=> 2-Oxobutanoate. (S)-2-Aminobutanoate + 2-Oxoglutarate <=> 2-Oxobutanoate + L-Glutamate (R10991, EC 2.6.1.42). Catalysed by branched-chain amino acid aminotransferase: BTR34_13120, BTR34_16115, BTR34_16495.
H. pylori KDO2-lipid IVA <=> Stearoyl-KDO2-lipid IVA. Octadecanoyl-[acyl-carrier protein] + H. pylori KDO2-lipid IVA <=> Stearoyl-KDO2-lipid IVA + Acyl-carrier protein (R12193, EC 2.3.1.-). Catalysed by Kdo2-lipid IVA lauroyltransferase/acyltransferase: BTR34_18005.
beta-L-Fucopyranose <=> L-Fucono-1,5-lactone. beta-L-Fucopyranose + NADP+ <=> L-Fucono-1,5-lactone + NADPH + H+ (R13105, EC 1.1.1.435). Catalysed by L-fucose dehydrogenase: BTR34_02405.
Acyl-[acyl-carrier protein] + Malonyl-[acyl-carrier protein] <=> 3-Oxoacyl-[acyl-carrier protein] + CO2 + Acyl-carrier protein (R02768, EC 2.3.1.179). Catalysed by 3-oxoacyl-[acyl-carrier-protein] synthase II: BTR34_06945, BTR34_07595, BTR34_17875.

Other genes on the map
BTR34_01255: cytochrome C oxidase subunit III [K00406]
BTR34_01250: cytochrome C oxidase subunit IV [K00407]
BTR34_08670: ATP synthase F0 subunit A [K02108]
BTR34_08680: ATP synthase F0 subunit B [K02109]
BTR34_08675: ATP synthase F0 subunit C [K02110]
BTR34_08690: F0F1 ATP synthase subunit alpha [K02111; EC 7.1.2.2, 7.2.2.1]
BTR34_07005: F0F1 ATP synthase subunit beta [K02112; EC 7.1.2.2, 7.2.2.1]
BTR34_08685: ATP synthase F1 subunit delta [K02113]
BTR34_07000: hypothetical protein [K02114]
BTR34_08700: ATP synthase F1 subunit gamma [K02115]
BTR34_11065: cytochrome c oxidase subunit I [K02274; EC 7.1.1.9]
BTR34_11060: cytochrome C oxidase subunit II [K02275; EC 7.1.1.9]
BTR34_11130: cytochrome oxidase subunit III [K02276; EC 7.1.1.9]
BTR34_11135: cytochrome oxidase subunit III [K02276; EC 7.1.1.9]
BTR34_00105: transporter [K02431; EC 5.1.3.29]
BTR34_14595: glucosamine-6-phosphate deaminase [K02564; EC 3.5.99.6]
BTR34_08530: hypothetical protein [K02847; EC 2.4.99.26]
BTR34_04115: penicillin-binding protein [K03587; EC 3.4.16.4]
BTR34_02800: FAD-dependent oxidoreductase [K03885; EC 1.6.5.9]
BTR34_03190: penicillin-binding protein [K05366; EC 2.4.99.28, 3.4.16.4]
BTR34_08825: penicillin-binding protein [K05366; EC 2.4.99.28, 3.4.16.4]
BTR34_05880: penicillin-binding protein 2 [K05515; EC 3.4.16.4]
BTR34_01010: D-alanyl-D-alanine carboxypeptidase [K07259; EC 3.4.16.4, 3.4.21.-]
BTR34_00560: Crp/Fnr family transcriptional regulator [K08738]
BTR34_01655: hypothetical protein [K08738]
BTR34_17700: cytochrome C [K08738]
BTR34_01245: cytochrome C oxidase Cbb3 [K15862; EC 7.1.1.9]
BTR34_06310: RNA-binding protein [K21162]
BTR34_06315: hypothetical protein [K21162]
BTR34_09495: hypothetical protein [K21162]
BTR34_09505: RNA-binding protein [K21162]
BTR34_10430: hypothetical protein [K21162]
BTR34_14625: hypothetical protein [K21162]
BTR34_09100: serine hydrolase [K21469; EC 3.4.16.4]

Modules complete in this genome
Lysine biosynthesis, DAP aminotransferase pathway, aspartate => lysine (M00527)
Valine/isoleucine biosynthesis, pyruvate => valine / 2-oxobutanoate => isoleucine (M00019)
Tryptophan biosynthesis, chorismate => tryptophan (M00023)
C10-C20 isoprenoid biosynthesis, bacteria (M00364)
Histidine biosynthesis, PRPP => histidine (M00026)
Methionine degradation (M00035)
De novo purine biosynthesis, PRPP + glutamine => IMP (M00048)
Adenine ribonucleotide biosynthesis, IMP => ADP,ATP (M00049)
Guanine ribonucleotide biosynthesis, IMP => GDP,GTP (M00050)
Pyrimidine ribonucleotide biosynthesis, UMP => UDP/UTP,CDP/CTP (M00052)
Cytochrome c oxidase, cbb3-type (M00156)
Deoxyribonucleotide biosynthesis, ADP/GDP/CDP/UDP => dATP/dGTP/dCTP/dUTP (M00053)
beta-Oxidation, acyl-CoA synthesis (M00086)
CMP-KDO biosynthesis, ribulose-5P => CMP-KDO (M00063)
Cysteine biosynthesis, homocysteine + serine => cysteine (M00338)
Histidine degradation, histidine => N-formiminoglutamate => glutamate (M00045)
Citrate cycle, first carbon oxidation, oxaloacetate => 2-oxoglutarate (M00010)
Citrate cycle, second carbon oxidation, 2-oxoglutarate => oxaloacetate (M00011)
Glycolysis, core module involving three-carbon compounds (M00002)
Gluconeogenesis, oxaloacetate => fructose-6P (M00003)
Pentose phosphate pathway (Pentose phosphate cycle) (M00004)
PRPP biosynthesis, ribose-5P => PRPP (M00005)
Pentose phosphate pathway, oxidative phase, glucose-6P => ribulose-5P (M00006)
Glycolysis (Embden-Meyerhof pathway), glucose => pyruvate (M00001)
Pentose phosphate pathway, non-oxidative phase, fructose-6P => ribose-5P (M00007)
Citrate cycle (TCA cycle, Krebs cycle) (M00009)
Proline biosynthesis, glutamate => proline (M00015)
Threonine biosynthesis, aspartate => homoserine => threonine (M00018)
Coenzyme A biosynthesis, pantothenate => CoA (M00120)
Heme biosynthesis, plants and bacteria, glutamate => heme (M00121)
Biotin biosynthesis, pimeloyl-ACP/CoA => biotin (M00123)
Lycopene biosynthesis, geranylgeranyl-PP => lycopene (M00097)
Isoleucine biosynthesis, pyruvate => 2-oxobutanoate (M00535)
Cytochrome c oxidase, prokaryotes (M00155)
Glycine cleavage system (M00621)
Isoleucine biosynthesis, threonine => 2-oxobutanoate => isoleucine (M00570)
F-type ATPase, prokaryotes and chloroplasts (M00157)
Phosphate acetyltransferase-acetate kinase pathway, acetyl-CoA => acetate (M00579)
Leucine biosynthesis, 2-oxoisovalerate => 2-oxoisocaproate (M00432)
Fatty acid biosynthesis, initiation (M00082)
Fatty acid biosynthesis, elongation (M00083)
CAM (Crassulacean acid metabolism), dark (M00168)
Pyruvate oxidation, pyruvate => acetyl-CoA (M00307)
Phosphatidylethanolamine (PE) biosynthesis, PA => PS => PE (M00093)
dTDP-L-Rha biosynthesis, Glc-1P => dTDP-L-Rha (M00793)
UDP-L-FucNAc biosynthesis, UDP-GlcNAc => UDP-L-FucNAc (M00923)
Proline degradation, proline => glutamate (M00970)
Proline metabolism (M00972)
GDP-L-Fuc biosynthesis, GDP-Man => GDP-L-Fuc (M01016)
UDP-GlcA/GalA biosynthesis, UDP-Glc => UDP-GlcA => UDP-GalA (M00999)
GDP-D-Rha4N biosynthesis, Fru-6P => GDP-D-Rha4N (M01006)
CMP-Leg5Ac7Ac biosynthesis, UDP-BacNAc4NAc => CMP-Leg5Ac7Ac (M01011)
UDP-Galf biosynthesis, UDP-Glc => UDP-Galf (M01004)
Zeaxanthin biosynthesis, lycopene => beta-carotene => zeaxanthin (M01045)
GDP-Man biosynthesis, Fru-6P => GDP-Man (M01000)

Related pathways
Glycolysis / Gluconeogenesis; Citrate cycle (TCA cycle); Pentose phosphate pathway; Pentose and glucuronate interconversions; Fructose and mannose metabolism; Galactose metabolism; Ascorbate and aldarate metabolism; Fatty acid biosynthesis; Fatty acid degradation; Ubiquinone and other terpenoid-quinone biosynthesis; Oxidative phosphorylation; Arginine biosynthesis; Purine metabolism; Pyrimidine metabolism; Alanine, aspartate and glutamate metabolism; Glycine, serine and threonine metabolism; Monobactam biosynthesis; Cysteine and methionine metabolism; Valine, leucine and isoleucine degradation; Valine, leucine and isoleucine biosynthesis; Lysine biosynthesis; Lysine degradation; Penicillin and cephalosporin biosynthesis; Arginine and proline metabolism; Carbapenem biosynthesis; Histidine metabolism; Tyrosine metabolism; Phenylalanine metabolism; Chlorocyclohexane and chlorobenzene degradation; Benzoate degradation; Fluorobenzoate degradation; Tryptophan metabolism; Phenylalanine, tyrosine and tryptophan biosynthesis; Novobiocin biosynthesis; beta-Alanine metabolism; Taurine and hypotaurine metabolism; Selenocompound metabolism; Cyanoamino acid metabolism; D-Amino acid metabolism; Glutathione metabolism; Starch and sucrose metabolism; Other glycan degradation; Amino sugar and nucleotide sugar metabolism; Streptomycin biosynthesis; Polyketide sugar unit biosynthesis; Acarbose and validamycin biosynthesis; Lipopolysaccharide biosynthesis; O-Antigen nucleotide sugar biosynthesis; O-Antigen repeat unit biosynthesis; Exopolysaccharide biosynthesis; Peptidoglycan biosynthesis; Teichoic acid biosynthesis; Glycerolipid metabolism; Inositol phosphate metabolism; Glycerophospholipid metabolism; Ether lipid metabolism; Linoleic acid metabolism; alpha-Linolenic acid metabolism; Sphingolipid metabolism; Pyruvate metabolism; Toluene degradation; Aminobenzoate degradation; Glyoxylate and dicarboxylate metabolism; Nitrotoluene degradation; Propanoate metabolism; Styrene degradation; Butanoate metabolism; C5-Branched dibasic acid metabolism; One carbon pool by folate; Methane metabolism; Carbon fixation by Calvin cycle; Other carbon fixation pathways; Thiamine metabolism; Riboflavin metabolism; Vitamin B6 metabolism; Nicotinate and nicotinamide metabolism; Pantothenate and CoA biosynthesis; Biotin metabolism; Lipoic acid metabolism; Folate biosynthesis; Porphyrin metabolism; Terpenoid backbone biosynthesis; Carotenoid biosynthesis; Pinene, camphor and geraniol degradation; Nitrogen metabolism; Sulfur metabolism; Degradation of flavonoids; Biosynthesis of various antibiotics; Biosynthesis of unsaturated fatty acids
